AGORA2 Bacillus cereus MC118: Phenylalanine metabolism
Organism: Bacillus cereus MC118
17 reactions and 36 genes.

- D-Erythrose 4-phosphate + Water + Phosphoenolpyruvate -> 2-Dehydro-3-deoxy-D-arabino-heptonate 7-phosphate + hydrogenphosphate in the cytosol. 3-deoxy-D-arabino-heptulosonate 7-phosphate synthetase (EC 4.1.2.15), encoded by II1_RS26995 and unknown genes.
- 2-Dehydro-3-deoxy-D-arabino-heptonate 7-phosphate -> 3-Dehydroquinate + hydrogenphosphate in the cytosol. 3-dehydroquinate synthase (EC 4.2.3.4), encoded by II1_RS12060 or WP_002158589.1.
- 3-Dehydroquinate -> 3-Dehydroshikimate + Water in the cytosol. 3-dehydroquinate dehydratase, irreversible (EC 4.2.1.10), encoded by II1_RS00140 or WP_002160521.1.
- 3-Dehydroshikimate -> Protocatechuate + Water in the cytosol. 3-Dehydroshikimate hydro-lyase (EC 4.2.1.118), encoded by WP_002158239.1.
- 3-Dehydroshikimate + proton + Nicotinamide adenine dinucleotide phosphate - reduced <-> Nicotinamide adenine dinucleotide phosphate + Shikimate in the cytosol. shikimate dehydrogenase (EC 1.1.1.25), encoded by II1_RS00820 or WP_002160433.1.
- ATP + Shikimate -> ADP + proton + Shikimate 5-phosphate in the cytosol. shikimate kinase (EC 2.7.1.71), encoded by 1053218.3.67_1.peg.
- Phosphoenolpyruvate + Shikimate 5-phosphate <-> 5-O-(1-Carboxyvinyl)-3-phosphoshikimate + hydrogenphosphate in the cytosol. 3-phosphoshikimate 1-carboxyvinyltransferase (EC 2.5.1.19), encoded by 1053218.3.1442.peg or 1053218.3.2994.peg.
- 5-O-(1-Carboxyvinyl)-3-phosphoshikimate -> chorismate + hydrogenphosphate in the cytosol. chorismate synthase (EC 4.2.3.5), encoded by 1053218.3.1439_9.peg or 1053218.3.2998_9.peg.
- chorismate -> Prephenate in the cytosol. chorismate mutase (EC 5.4.99.5), encoded by 1053218.3.1438_10.peg.
- L-Arogenate + 2-Oxoglutarate <-> L-glutamate + Prephenate in the cytosol. L-arogenate aminotransferase, encoded by WP_002158715.1 or II1_RS08005.
- 2-Oxoglutarate + L-phenylalanine <-> L-glutamate + keto-phenylpyruvate in the cytosol. Phenylalanine Transaminase (EC 2.6.1.1, 2.6.1.42, 2.6.1.5, 2.6.1.57, 2.6.1.58, 2.6.1.9), encoded by 1053218.3.1180_21.peg or 1053218.3.1440_17_20.peg or 1053218.3.1440_17_20.peg or 1053218.3.2253_21.peg or 1053218.3.2512_21.peg or 1053218.3.2996_17_20.peg or 1053218.3.2996_17_20.peg or 1053218.3.3610_21.peg or 1053218.3.3615_21.peg or 1053218.3.4061_21.peg or 1053218.3.4390_21.peg or 1053218.3.4559_21.peg or 1053218.3.4757_16_21.peg or 1053218.3.4757_16_21.peg or 1053218.3.5586_21.peg.
- 2-Oxoglutarate + D-Phenylalanine <-> D-Glutamate + keto-phenylpyruvate in the cytosol. D-Phenylalanine:2-oxoglutarate aminotransferase, encoded by WP_002159840.1 or WP_002158000.1.
- O2 + keto-phenylpyruvate -> 2-Hydroxyphenylacetate + Carbon dioxide in the cytosol. Phenylpyruvate:Oxygen Oxidoreductase (Hydroxylating, Decarboxylating) (EC 1.13.11.27), encoded by (WP_002113414.1 or II1_RS24915) or (WP_002113414.1 or II1_RS24915).
- L-Arogenate + Oxaloacetate <-> L-aspartate + Prephenate in the cytosol. L-arogenate:2-oxoglutarate aminotransferase (EC 2.6.1.57), encoded by 1053218.3.1180_21.peg or 1053218.3.1440_17_20.peg or 1053218.3.1440_17_20.peg or 1053218.3.2253_21.peg or 1053218.3.2512_21.peg or 1053218.3.2996_17_20.peg or 1053218.3.2996_17_20.peg or 1053218.3.3610_21.peg or 1053218.3.3615_21.peg or 1053218.3.4061_21.peg or 1053218.3.4390_21.peg or 1053218.3.4559_21.peg or 1053218.3.4757_16_21.peg or 1053218.3.4757_16_21.peg or 1053218.3.5586_21.peg.
- proton + Prephenate -> Carbon dioxide + Water + keto-phenylpyruvate in the cytosol. prephenate dehydratase (EC 4.2.1.51), encoded by 1053218.3.1801_13.peg.
- 2 L-dopa <-> 2 3-(4-hydroxyphenyl)pyruvate + 2 Ammonium in the cytosol. 3,4-dihydroxy-L-phenylalanine:oxygen oxidoreductase (deaminating), encoded by WP_016100504.1.
- L-phenylalanine <-> trans-Cinnamate + Ammonium in the cytosol. L-Phenylalanine ammonia-lyase, encoded by II1_RS04750 or WP_002160892.1.

Genes: 1053218.3.1438_10.peg, 1053218.3.1439_9.peg, 1053218.3.2998_9.peg, II1_RS26995, WP_016100504.1, II1_RS12060, WP_002158589.1, II1_RS00140, WP_002160521.1, WP_002158239.1, WP_002158715.1, II1_RS08005, 1053218.3.1180_21.peg, 1053218.3.1440_17_20.peg, 1053218.3.2253_21.peg, 1053218.3.2512_21.peg, 1053218.3.2996_17_20.peg, 1053218.3.3610_21.peg, 1053218.3.3615_21.peg, 1053218.3.4061_21.peg, 1053218.3.4390_21.peg, 1053218.3.4559_21.peg, 1053218.3.4757_16_21.peg, 1053218.3.5586_21.peg, WP_002159840.1, WP_002158000.1, 1053218.3.1801_13.peg, WP_002113414.1, II1_RS24915, 1053218.3.1442.peg, 1053218.3.2994.peg, II1_RS04750, WP_002160892.1, II1_RS00820, WP_002160433.1, 1053218.3.67_1.peg